phenylpropanoid biosynthesis in Brevundimonas naejangsanensis
Subsystem of Brevundimonas-naejangsanensis (paromita98/RECONSTRUCTION-OF-GENOME-SCALE-METABOLIC-MODEL), a genome-scale metabolic model of Brevundimonas naejangsanensis. It holds 7 reactions and 3 genes.

- ATP + CoA + Ferulate => PPi + H+ + AMP + Feruloyl-CoA in the cytosol. Ferulate:CoA ligase (AMP-forming) (EC 6.2.1.34), encoded by NZ_CP032707_1_187914_189416. KEGG R02194; MetaNetX MNXR99582.
- NADP + Coniferol <=> H+ + NADPH + Ferulaldehyde in the cytosol. coniferyl alcohol:NADP+ oxidoreductase (EC 1.1.1.195, 1.1.1.194), encoded by NZ_CP032707_1_615035_616051. KEGG R02593; MetaNetX MNXR107603.
- H+ + NADPH + Cinnamaldehyde <=> NADP + Styrylcarbinol in the cytosol. cinnamyl-alcohol:NADP+ oxidoreductase (EC 1.1.1.195), encoded by NZ_CP032707_1_614996_615745. KEGG R03054; MetaNetX MNXR107916.
- H+ + NADPH + Sinapaldehyde <=> NADP + Sinapyl alcohol in the cytosol. Sinapyl alcohol:NADP+ oxidoreductase (EC 1.1.1.195), encoded by NZ_CP032707_1_614996_615745. KEGG R03918; MetaNetX MNXR108526.
- H+ + NADPH + p-Coumaraldehyde <=> NADP + p-Coumaryl alcohol in the cytosol. 4-Coumaryl alcohol:NADP+ oxidoreductase (EC 1.1.1.195), encoded by NZ_CP032707_1_614996_615745.
- H+ + NADPH + 5-Hydroxyconiferaldehyde <=> NADP + 5-Hydroxyconiferyl alcohol in the cytosol. cinnamyl-alcohol:NADP+ oxidoreductase (EC 1.1.1.195), encoded by NZ_CP032707_1_614996_615745. KEGG R06570; MetaNetX MNXR110357.
- H+ + NADPH + Caffeyl aldehyde <=> NADP + Caffeyl alcohol in the cytosol. cinnamyl-alcohol:NADP+ oxidoreductase (EC 1.1.1.195), encoded by NZ_CP032707_1_614996_615745.

Genes: NZ_CP032707_1_187914_189416, NZ_CP032707_1_615035_616051, NZ_CP032707_1_614996_615745